A KEGG organism pathway
Organism: Streptomyces pactum (Prokaryotes > Bacteria > Actinomycetota > Streptomyces)
Derived from the reference map by orthology, which does not show that the pathway is active here.

## Reaction sequence 1
(1) Nitrate => Nitrite. Nitrite + Acceptor + H2O <=> Nitrate + Reduced acceptor (R00798, EC 1.7.99.-). Catalysed by assimilatory nitrate reductase electron transfer subunit: B1H29_25070; nitrate reductase / nitrite oxidoreductase, alpha subunit: B1H29_06445; nitrate reductase / nitrite oxidoreductase, beta subunit: B1H29_06450; assimilatory nitrate reductase catalytic subunit: B1H29_25115; nitrate reductase gamma subunit: B1H29_06460. Alternatively: Nitrate + Hydroquinone <=> Nitrite + Quinone + H2O (R09497, EC 1.7.5.1). Catalysed by nitrate reductase / nitrite oxidoreductase, alpha subunit: B1H29_06445; nitrate reductase / nitrite oxidoreductase, beta subunit: B1H29_06450; nitrate reductase gamma subunit: B1H29_06460.
(2) Nitrite => Ammonia. Ammonia + 3 NAD+ + 2 H2O <=> Nitrite + 3 NADH + 3 H+ (R00787, EC 1.7.1.15). Catalysed by nitrite reductase (NADH) large subunit: B1H29_25065; nitrite reductase (NADH) small subunit: B1H29_25060.

This pathway is Nitrogen cycle - Streptomyces pactum.
KEGG pathway spac01310
Class: Pathway map

This map is essentially the same as map00910 Nitrogen metabolism, but an emphasis here is how chemical compounds are transformed as a biogeochemical cycle and how different microorganisms are involved in specific transformation processes represented by KEGG module M numbers. They include: nitrogen fixation of converting atmospheric nitrogen to ammonia by diazotrophs, such as Rhizobium and Klebsiella, nitrification or oxidation of ammonia to nitrite and nitrate by denitrifying bacteria, such as Nitrosospira, denitrification or reduction of nitrate ultimately to molecular nitrogen by denitrifying bacteria, such as Pseudomonas, dissimilatory nitrate reduction from nitrate to ammonia by many bacteria including Enterobacteria, and annamox or anaerobic ammonium oxidation for conversion of nitrite and ammonium ion directly to molecular nitrogen by certain Planctomycetota. In the nitrogen cycle, eukaryotes are involved only in the energy-consuming assimilatory nitrate reduction. More details of organism groups responsible for each transformation step can be viewed from Taxonomy mapping.

## Modules complete in this genome
- Dissimilatory nitrate reduction, nitrate => ammonia (M00530)
